One subsystem of BiGGr 316407_41, a genome-scale metabolic model of Escherichia coli str. K-12 substr. W3110 (genome 316407.41): 5 reactions and 5 genes.
The model file names no subsystems; reactions are grouped by the subsystem or pathway that their identifiers have in BiGG, VMH, KEGG or MetaCyc, so a group may be only a fragment of its pathway.

- N-acetyl-D-glucosamine + ATP(4-) => N-acetyl-D-glucosamine 6-phosphate(2-) + ADP(3-) + hydron in the cytosol. N-acetylglucosamine kinase (EC 2.7.1.59), encoded by IHCJIIMH_01027.
- L-alanyl-D-glutamate(1-) <=> L-alanyl-L-glutamate(1-) in the cytosol. L-alanyl-gamma-glutamate epimerase (EC 5.1.1.20), encoded by IHCJIIMH_01275.
- L-alanyl-L-glutamate(1-) + H2O => L-alanine + L-glutamate(1-) in the cytosol. L-alanyl-gamma-L-glutamate peptidase (EC 3.4.13.18), encoded by IHCJIIMH_00233.
- 1,6-anhydro-N-acetyl-beta-muramate + ATP(4-) + H2O => N-acetyl-beta-muramate 6-phosphate + ADP(3-) + hydron in the cytosol. 1,6-anhydrous-N-Acetylmuramate kinase, encoded by IHCJIIMH_01567.
- D-alanyl-D-alanine zwitterion + H2O => 2 D-alanine in the cytosol. D-alanine-D-alanine dipeptidase (EC 3.4.13.22), encoded by IHCJIIMH_01411.

Genes: IHCJIIMH_01027, IHCJIIMH_01275, IHCJIIMH_00233, IHCJIIMH_01567, IHCJIIMH_01411

Subsystem: Murein Recycling